Nitrogen metabolism in Acinetobacter lwoffii WJ10621
Subsystem of panAcinetobacter_lwoffii (opencobra/cobratoolbox), a genome-scale metabolic model of Acinetobacter lwoffii WJ10621. It holds 4 reactions and 2 genes.

- NADH + 2 Nitric oxide + 2 O2 => H+ + NAD+ + 2 Nitrate in the cytosol. nitric oxide dioxygenase (EC 1.14.12.17), encoded by g.23426.CDS.2718.
- H+ + NADH + Nitrate => H2O + NAD+ + Nitrite in the cytosol. nitrate reductase NADH, encoded by 1046625.3.peg.956.
- H+ + NADPH + Nitrate => H2O + NADP+ + Nitrite in the cytosol. nitrate reductase NADPH, encoded by 1046625.3.peg.956.
- NADPH + 2 Nitric oxide + 2 O2 => H+ + NADP+ + 2 Nitrate in the cytosol. nitric oxide dioxygenase (EC 1.14.12.17), encoded by g.23426.CDS.2718.

Genes: g.23426.CDS.2718, 1046625.3.peg.956